One subsystem of EMBL GEMs Sphingobium amiense NBRC 102518, a genome-scale metabolic model of Sphingobium amiense NBRC 102518: 5 reactions and 5 genes.
The model file names no subsystems; reactions are grouped by the subsystem or pathway that their identifiers have in BiGG, VMH, KEGG or MetaCyc, so a group may be only a fragment of its pathway.

1. Acetoin dehydrogenase, EC 1.1.1.303
   Nicotinamide adenine dinucleotide + R Acetoin -> H+ + Nicotinamide adenine dinucleotide - reduced + Diacetyl  (cytosol)
   Genes: WP_066698359.1

2. Acetoin dehydrogenase
   Nicotinamide adenine dinucleotide phosphate + R Acetoin -> H+ + Nicotinamide adenine dinucleotide phosphate - reduced + Diacetyl  (cytosol)
   Genes: WP_066698359.1

3. Butyrate kinase, EC 2.7.2.7
   ATP + Butyrate (n-C4:0) -> ADP + Butanoyl phosphate  (cytosol)

4. Phosphate butyryltransferase, EC 2.3.1.19
   Butanoyl-CoA + Phosphate <-> Coenzyme A + Butanoyl phosphate  (cytosol)
   Genes: WP_066701152.1

5. HCO3 equilibration reaction, EC 4.2.1.1
   CO2 + H2O <-> H+ + Bicarbonate  (cytosol)
   Genes: WP_066697027.1 or WP_066699222.1 or WP_066699224.1 (can also be spontaneous)

Genes: WP_066698359.1, WP_066697027.1, WP_066699222.1, WP_066699224.1, WP_066701152.1

Subsystem: Butanoate metabolism